Pathway: alpha-Linolenic acid metabolism - Vreelandella venusta Y2
KEGG pathway hhh00592
Organism: Vreelandella venusta Y2 (Prokaryotes > Bacteria > other Gammaproteobacteria > Vreelandella)
The steps and any description are KEGG's general ones. This genome's genes are matched to them by orthology.
Only part of this genome's gene assignments is listed here.
Class: Metabolism > Lipid metabolism

Reactions
* 3-Oxo-OPC8-CoA => OPC6-CoA. OPC6-CoA + Acetyl-CoA <=> CoA + 3-Oxo-OPC8-CoA (R07891, EC 2.3.1.16). Catalysed by acetyl-CoA acyltransferase: CLM76_13120.
* 3-Oxo-OPC6-CoA => OPC4-CoA. OPC4-CoA + Acetyl-CoA <=> CoA + 3-Oxo-OPC6-CoA (R07895, EC 2.3.1.16). Catalysed by acetyl-CoA acyltransferase: CLM76_13120.
* 3-Oxo-OPC4-CoA => (+)-7-Isojasmonic acid CoA. (+)-7-Isojasmonic acid CoA + Acetyl-CoA <=> CoA + 3-Oxo-OPC4-CoA (R07899, EC 2.3.1.16). Catalysed by acetyl-CoA acyltransferase: CLM76_13120.
* Phosphatidylcholine => (9Z,12Z,15Z)-Octadecatrienoic acid. Phosphatidylcholine + H2O <=> 1-Acyl-sn-glycero-3-phosphocholine + (9Z,12Z,15Z)-Octadecatrienoic acid (R07859, EC 3.1.1.4). Catalysed by phospholipase A1/A2: CLM76_12485.
* Phosphatidylcholine => (9Z,12Z,15Z)-Octadecatrienoic acid. Phosphatidylcholine + H2O <=> 2-Acyl-sn-glycero-3-phosphocholine + (9Z,12Z,15Z)-Octadecatrienoic acid (R07860, EC 3.1.1.32). Catalysed by phospholipase A1/A2: CLM76_12485.
